De Novo Triacylglycerol Biosynthesis TG(18:1(11Z)/15:0/24:1(15Z)) (SMP0171009)

Organism: Rattus norvegicus
Category: Metabolite Pathway / Metabolic
Propagated by homology from SMP0021685

Description:
A triglyceride (TG, triacylglycerol, TAG, or triacylglyceride) is an ester derived from glycerol and three fatty acids. Triglycerides are the main constituents of body fat in humans and other animals, as well as vegetable fat. They are also present in the blood to enable the bidirectional transference of adipose fat and blood glucose from the liver, and are a major component of human skin oils. (Wikipedia) De novo biosynthesis of triglycerides is also known as the phosphatidic acid pathway, and it is mainly associated with the liver and adipose tissue. All membrane-localized enzymes are coloured dark green in the image. First, dihydroxyacetone phosphate (or glycerone phosphate) from glycolysis is used by the cytosolic enzyme glycerol-3-phosphate dehydrogenase [NAD(+)] to synthesize sn-glycerol 3-phosphate. Second, the mitochondrial outer membrane enzyme glycerol-3-phosphate acyltransferase esterifies an acyl-group to the sn-1 position of sn-glycerol 3-phosphate to form 1-acyl-sn-glycerol 3-phosphate (lysophosphatidic acid or LPA). The next three steps are localized to the endoplasmic reticulum membrane. The enzyme 1-acyl-sn-glycerol-3-phosphate acyltransferase converts LPA into phosphatidic acid (1,2-diacyl-sn-glycerol 3-phosphate) by esterifying an acyl-group to the sn-2 position of the glycerol backbone. Next, magnesium-dependent phosphatidate phosphatase catalyzes the conversion of phosphatidic acid into diacylglycerol. Last, the enzyme diacylglycerol O-acyltransferase synthesizes triacylglycerol from diacylglycerol and a fatty acyl-CoA.

Reactions among these elements:
1. Dihydroxyacetone phosphate + NADH => Glycerol 3-phosphate + NAD; catalysed by Glycerol-3-phosphate dehydrogenase [NAD(+)], cytoplasmic
2. cis-Vaccenoyl-CoA + Glycerol 3-phosphate => Coenzyme A + LysoPA(18:1(11Z)/0:0); catalysed by Glycerol-3-phosphate acyltransferase (Gpat2), glycerol-3-phosphate acyltransferase
3. LysoPA(18:1(11Z)/0:0) + Pentadecanoyl-CoA => Coenzyme A + PA(18:1(11Z)/15:0); catalysed by 1-Acyl-sn-glycerol-3-phosphate acyltransferase
4. PA(18:1(11Z)/15:0) + Water => DG(18:1(11Z)/15:0/0:0) + Phosphate; catalysed by Phosphatidate phosphatase
5. DG(18:1(11Z)/15:0/0:0) + Nervonoyl-CoA => TG(18:1(11Z)/15:0/24:1(15Z)) + Coenzyme A; catalysed by Diacylglycerol O-acyltransferase

Proteins:
Glycerol-3-phosphate dehydrogenase [NAD(+)], cytoplasmic (Gpd1, Q5I0F4)

Metabolites:
cis-Vaccenoyl-CoA; Coenzyme A; DG(18:1(11Z)/15:0/0:0); Dihydroxyacetone phosphate; Glycerol 3-phosphate; Hydrogen Ion; LysoPA(18:1(11Z)/0:0); NAD; NADH; Nervonoyl-CoA; PA(18:1(11Z)/15:0); Pentadecanoyl-CoA; Phosphate; TG(18:1(11Z)/15:0/24:1(15Z)); Water

References:
PMID 15057822, PMID 22673903